One subsystem of GCA_000026225.1 (dienerlab/2026_strain_course), a genome-scale metabolic model of an organism or community that the file does not name: 7 reactions and 9 genes.

1. L-Arginine iminohydrolase, EC 3.5.3.6
   H2O + L-Arginine → NH3 + Citrulline  (cytosol)
   Genes: CU928158_2_4101

2. glutamine racemase, EC 5.1.1.10, 5.1.1.1
   L-Glutamine ⇌ D-Glutamine  (cytosol)
   Genes: CU928158_2_1332 or CU928158_2_1666 or CU928158_2_2802 or CU928158_2_3356 or CU928158_2_3611 or CU928158_2_3916

3. serine racemase, EC 5.1.1.10, 5.1.1.1
   L-Serine ⇌ D-Serine  (cytosol)
   Genes: CU928158_2_1332 or CU928158_2_1666 or CU928158_2_2802 or CU928158_2_3356 or CU928158_2_3611 or CU928158_2_3916

4. ornithine racemase, EC 5.1.1.10, 5.1.1.1
   Ornithine ⇌ D-Ornithine  (cytosol)
   Genes: CU928158_2_1332 or CU928158_2_1666 or CU928158_2_2802 or CU928158_2_3356 or CU928158_2_3611 or CU928158_2_3916

5. 2-Amino-3-mercaptopropionic acid racemase, EC 5.1.1.10, 5.1.1.1
   L-Cysteine ⇌ D-Cysteine  (cytosol)
   Genes: CU928158_2_1332 or CU928158_2_1666 or CU928158_2_2802 or CU928158_2_3356 or CU928158_2_3611 or CU928158_2_3916

6. Carbamoyl-phosphate:L-ornithine carbamoyltransferase, EC 2.1.3.3
   Carbamoylphosphate + Ornithine → Phosphate + H+ + Citrulline  (cytosol)
   Genes: CU928158_2_4099 or CU928158_2_4103

7. amino-acid racemase, EC 5.1.1.10, 5.1.1.1
   L-Amino acid ⇌ D-Amino acid  (cytosol)
   Genes: CU928158_2_1332 or CU928158_2_1666 or CU928158_2_2802 or CU928158_2_3356 or CU928158_2_3611 or CU928158_2_3916

Genes: CU928158_2_4101, CU928158_2_1332, CU928158_2_1666, CU928158_2_2802, CU928158_2_3356, CU928158_2_3611, CU928158_2_3916, CU928158_2_4099, CU928158_2_4103

Subsystem: L-ornithine degradation II (Stickland reaction)